D-Glutamine and D-glutamate metabolism in Lacticaseibacillus casei UW1
Subsystem of Lactobacillus casei UW1 (Tjmoutinho/Lactobacillus), a genome-scale metabolic model of Lacticaseibacillus casei UW1. It holds 3 reactions and 3 genes.
The model file names no subsystems; reactions are grouped by the subsystem or pathway that their identifiers have in BiGG, VMH, KEGG or MetaCyc, so a group may be only a fragment of its pathway.

1. glutamate racemase (rxn00193_c), EC 5.1.1.3
   L-Glutamate ⇌ D-Glutamate  (cytosol)
   Genes: 1051660_._3_._peg_._765 or 1051660_._3_._peg_._73

2. UDP-N-acetylmuramoyl-L-alanine:D-glutamate ligase(ADP-forming) (rxn02008_c), EC 6.3.2.9
   ATP + D-Glutamate + UDP-N-acetylmuramoyl-L-alanine → ADP + Phosphate + H+ + UDP-N-acetylmuramoyl-L-alanyl-D-glutamate  (cytosol)
   Genes: 1051660_._3_._peg_._1283

3. UDP-N-acetylmuramate:L-alanine ligase (ADP-forming) (rxn02286_c), EC 6.3.2.8
   ATP + L-Alanine + UDP-MurNAc → ADP + Phosphate + H+ + UDP-N-acetylmuramoyl-L-alanine  (cytosol)